One subsystem of Path2Models BMID000000141253, a genome-scale metabolic model of Sodalis glossinidius (strain morsitans): 30 reactions and 21 genes.
The model assigns no subsystems; reactions are grouped by the KEGG pathway of their KEGG reaction, so a group may be only a fragment of its pathway. Arrows are two-way because the pipeline did not curate directions.

1. L-serine hydro-lyase [adding 1-C-(indol-3-yl)glycerol 3-phosphate; L-tryptophan and glyceraldehyde-3-phosphate-forming], EC 4.2.1.20
   H2O + D-glyceraldehyde 3-phosphate + L-tryptophan zwitterion <-> L-serine + (1S,2R)-1-C-(indol-3-yl)glycerol 3-phosphate(2-)  (intracellular)
   Genes: SG1397 or SG1398

2. (1S,2R)-1-C-(indol-3-yl)glycerol 3-phosphate D-glyceraldehyde-3-phosphate-lyase, EC 4.1.2.8, 4.2.1.20
   indole + D-glyceraldehyde 3-phosphate <-> (1S,2R)-1-C-(indol-3-yl)glycerol 3-phosphate(2-)  (intracellular)
   Genes: SG1397

3. 1-(2-Carboxyphenylamino)-1-deoxy-D-ribulose-5-phosphate carboxy-lyase(cyclizing), EC 4.1.1.48
   H(+) + 1-(2-carboxylatophenylamino)-1-deoxy-D-ribulose 5-phosphate(3-) <-> CO(2) + H2O + (1S,2R)-1-C-(indol-3-yl)glycerol 3-phosphate(2-)  (intracellular)
   Genes: SG1399

4. prephenate hydro-lyase (decarboxylating; phenylpyruvate-forming), EC 1.3.1.12, 4.2.1.51, 4.2.1.91
   H(+) + prephenate <-> CO(2) + H2O + keto-phenylpyruvate  (intracellular)
   Genes: SG0580

5. L-arogenate hydro-lyase (decarboxylating; L-phenylalanine-forming), EC 4.2.1.51, 4.2.1.91
   H(+) + L-arogenate(1-) <-> CO(2) + H2O + L-phenylalanine  (intracellular)
   Genes: SG0580

6. Prephenate:NAD+ oxidoreductase(decarboxylating), EC 1.3.1.12, 1.3.1.43, 1.3.1.52
   prephenate + NAD(+) <-> NADH(2-) + CO(2) + 3-(4-hydroxyphenyl)pyruvate  (intracellular)
   Genes: SG0579

7. L-tyrosine:2-oxoglutarate aminotransferase, EC 2.6.1.1, 2.6.1.5, 2.6.1.57, 2.6.1.9
   2-oxoglutarate + L-tyrosine zwitterion <-> 3-(4-hydroxyphenyl)pyruvate + L-glutamate  (intracellular)
   Genes: SG1006 or SG1128 or SG2131

8. Prephenate:NADP+ oxidoreductase(decarboxylating), EC 1.3.1.13, 1.3.1.43
   CO(2) + 3-(4-hydroxyphenyl)pyruvate + NADPH <-> NADP(+) + prephenate  (intracellular)
   Genes: SG0579

9. Shikimate:NADP+ 3-oxidoreductase, EC 1.1.1.25, 1.1.1.282
   H(+) + NADPH + 3-Dehydroshikimate <-> NADP(+) + shikimate  (intracellular)
   Genes: SG2242

10. ATP:shikimate 3-phosphotransferase, EC 2.7.1.71
   H(+) + 3-phosphoshikimate + ADP <-> ATP + shikimate  (intracellular)
   Genes: SG0634 or SG2309

11. Shikimate:pyrroloquinoline-quinone 3-oxidoreductase, EC 1.1.5.8, 1.1.99.25
   3-Dehydroshikimate + pyrroloquinoline quinol(3-) <-> pyrroloquinoline quinone + shikimate  (intracellular)
   Genes: SG2242

12. shikimate:NAD+ 3-oxidoreductase, EC 1.1.1.-, 1.1.1.25, 1.1.1.282
   H(+) + NADH(2-) + 3-Dehydroshikimate <-> shikimate + NAD(+)  (intracellular)
   Genes: SG2242

13. L-phenylalanine:NAD+ oxidoreductase (deaminating), EC 1.4.1.20, 1.4.1.9
   H2O + NAD(+) + L-phenylalanine <-> H(+) + NADH(2-) + NH4(+) + keto-phenylpyruvate  (intracellular)
   Genes: SG1006 or SG1128 or SG2131

14. chorismate pyruvate-lyase (amino-accepting; anthranilate-forming), EC 4.1.3.27
   H(+) + anthranilate + H2O + pyruvate <-> NH4(+) + chorismate(2-)  (intracellular)
   Genes: SG1401 or SG1402

15. 5-O-(1-Carboxyvinyl)-3-phosphoshikimate phosphate-lyase (chorismate-forming), EC 4.2.3.5
   chorismate(2-) + phosphate <-> 5-O-(1-carboxylatovinyl)-3-phosphonatoshikimate  (intracellular)
   Genes: SG1627

16. Phosphoenolpyruvate:3-phosphoshikimate 5-O-(1-carboxyvinyl)-transferase, EC 2.5.1.19
   3-phosphoshikimate + phosphoenolpyruvate <-> 5-O-(1-carboxylatovinyl)-3-phosphonatoshikimate + phosphate  (intracellular)
   Genes: SG0991

17. Chorismate pyruvate-lyase (amino-accepting), EC 4.1.3.27
   H(+) + anthranilate + pyruvate + L-glutamate <-> chorismate(2-) + L-glutamine zwitterion  (intracellular)
   Genes: SG1401 or SG1402

18. Chorismate pyruvatemutase, EC 5.4.99.5
   chorismate(2-) <-> prephenate  (intracellular)
   Genes: SG0579 or SG0580

19. L-arogenate:2-oxoglutarate aminotransferase, EC 2.6.1.57, 2.6.1.78
   oxaloacetate + L-arogenate(1-) <-> L-aspartate(1-) + prephenate  (intracellular)
   Genes: SG2131

20. L-Phenylalanine:oxygen oxidoreductase (deaminating), EC 1.4.3.2
   H2O + dioxygen + L-phenylalanine <-> NH4(+) + keto-phenylpyruvate + hydrogen peroxide  (intracellular)
   Genes: SG1006 or SG1128 or SG2131

21. L-Tyrosine:oxygen oxidoreductase (deaminating), EC 1.4.3.2
   H(+) + H2O + dioxygen + L-tyrosine zwitterion <-> H(+) + NH4(+) + 3-(4-hydroxyphenyl)pyruvate + hydrogen peroxide  (intracellular)
   Genes: SG1006 or SG1128 or SG2131

22. L-tyrosine:pyruvate aminotransferase, EC 2.6.1.58
   pyruvate + L-tyrosine zwitterion <-> 3-(4-hydroxyphenyl)pyruvate + L-alanine zwitterion  (intracellular)
   Genes: SG1006 or SG1128 or SG2131

23. L-phenylalanine:pyruvate aminotransferase, EC 2.6.1.58
   pyruvate + L-phenylalanine <-> keto-phenylpyruvate + L-alanine zwitterion  (intracellular)
   Genes: SG1006 or SG1128 or SG2131

24. L-Phenylalanine:2-oxoglutarate aminotransferase, EC 2.6.1.1, 2.6.1.24, 2.6.1.42, 2.6.1.5, 2.6.1.57, 2.6.1.58, 2.6.1.60, 2.6.1.7, 2.6.1.9
   2-oxoglutarate + L-phenylalanine <-> keto-phenylpyruvate + L-glutamate  (intracellular)
   Genes: SG2131 or SG1128 or SG1006

25. L-serine hydro-lyase (adding indole; L-tryptophan-forming), EC 4.2.1.122, 4.2.1.20
   H2O + L-tryptophan zwitterion <-> indole + L-serine  (intracellular)
   Genes: SG1398 or SG1397

26. Phosphoenolpyruvate:D-erythrose-4-phosphate C-(1-carboxyvinyl)transferase (phosphate hydrolysing, 2-carboxy-2-oxoethyl-forming), EC 2.5.1.54, 4.1.2.15
   H2O + D-erythrose 4-phosphate(2-) + phosphoenolpyruvate <-> 7-phospho-2-dehydro-3-deoxy-D-arabino-heptonate + phosphate  (intracellular)
   Genes: SG0578 or SG0893 or SG1427

27. 2-Dehydro-3-deoxy-D-arabino-heptonate 7-phosphate phosphate-lyase (cyclyzing), EC 4.2.3.4, 4.6.1.3
   (-)-3-dehydroquinate + phosphate <-> 7-phospho-2-dehydro-3-deoxy-D-arabino-heptonate  (intracellular)
   Genes: SG2308

28. N-(5-Phospho-D-ribosyl)anthranilate:pyrophosphate phosphoribosyl-transferase, EC 2.4.2.18
   anthranilate + 5-phosphoribosyl diphosphate <-> diphosphate(3-) + N-(5-phosphonato-beta-D-ribosyl)anthranilate  (intracellular)
   Genes: SG1400

29. N-(5-Phospho-beta-D-ribosyl)anthranilate ketol-isomerase, EC 5.3.1.24
   N-(5-phosphonato-beta-D-ribosyl)anthranilate <-> 1-(2-carboxylatophenylamino)-1-deoxy-D-ribulose 5-phosphate(3-)  (intracellular)
   Genes: SG1399

30. 3-Dehydroquinate hydro-lyase, EC 4.2.1.10
   H2O + 3-Dehydroshikimate <-> (-)-3-dehydroquinate  (intracellular)
   Genes: SG0154

Subsystem: Phenylalanine, tyrosine and tryptophan biosynthesis